glycine biosynthesis II in Prevotella sp. CAG:386
Subsystem of 1262925.0 (lanl/friendlyNets), a genome-scale metabolic model of Prevotella sp. CAG:386. It holds 3 reactions.
The model file names no subsystems; reactions are grouped by the subsystem or pathway that their identifiers have in BiGG, VMH, KEGG or MetaCyc, so a group may be only a fragment of its pathway.

1. RXN-8629 (rxn25042_c0), EC 1.8.1.4
   DIHYDROLIPOYL-GCVH + NAD => PROTEIN-LIPOYLLYSINE + NADH + H+  (cytosol)

2. glycine:H-protein-lipoyllysine oxidoreductase (decarboxylating, acceptor-amino-methylating) (rxn19764_c0), EC 1.4.4.2
   Glycine + H+ + PROTEIN-LIPOYLLYSINE => CO2 + AMINOMETHYLDIHYDROLIPOYL-GCVH  (cytosol)

3. [protein]-8-S-aminomethyldihydrolipoyllysine:tetrahydrofolate aminomethyltransferase (ammonia-forming) (rxn19766_c0), EC 2.1.2.10
   AMINOMETHYLDIHYDROLIPOYL-GCVH + Tetrahydrofolate => NH3 + 5-10-Methylenetetrahydrofolate + DIHYDROLIPOYL-GCVH  (cytosol)